Pseudomonas_aeruginosa_RMI_SEED_model (liaochen1988/Source_code_for_Pseudomonas_Metabolomics_Paper): Terpenoid backbone biosynthesis
Organism: Pseudomonas aeruginosa
13 reactions and 8 genes.
The model file names no subsystems; reactions are grouped by the subsystem or pathway that their identifiers have in BiGG, VMH, KEGG or MetaCyc, so a group may be only a fragment of its pathway.

1. dimethyallyl diphosphate:NADP+ oxidoreductase (rxn04996_c0), EC 1.17.1.2
   NADPH + H+ + 1-Hydroxy-2-methyl-2-butenyl 4-diphosphate => H2O + NADP + DMAPP  (cytosol_0)
   Genes: fig|287.6626.peg.3668

2. Dimethylallyl-diphosphate:isopentenyl-diphosphate (rxn01213_c0), EC 2.5.1.1
   Isopentenyldiphosphate + DMAPP => PPi + H+ + Geranyldiphosphate  (cytosol_0)
   Genes: unknown gene and fig|287.6626.peg.996 and unknown genes

3. Geranyl-diphosphate:isopentenyl-diphosphate geranyltrans-transferase (rxn01466_c0), EC 2.5.1.10
   Isopentenyldiphosphate + Geranyldiphosphate => PPi + H+ + Farnesyldiphosphate  (cytosol_0)
   Genes: (fig|287.6626.peg.996 and unknown genes or fig|287.6626.peg.996

4. Undecaprenyl diphosphate synthase (rxn09345_c0), EC 2.5.1.31
   8 Isopentenyldiphosphate + Farnesyldiphosphate <=> 8 PPi + 8 H+ + Bactoprenyl diphosphate  (cytosol_0)
   Genes: fig|287.6626.peg.1479

5. 2E 6E farnesyl diphosphate isopentenyl diphosphate farnesyltranstransferase adding 3 isopentenyl units (rxn13477_c0), EC 2.5.1.83
   3 Isopentenyldiphosphate + Farnesyldiphosphate => 3 H+ + 3 PPi + all-trans-Hexaprenyl diphosphate  (cytosol_0)
   Genes: unknown gene

6. 1-Deoxy-D-xylulose-5-phosphate isomeroreductase (rxn03958_c0), EC 1.1.1.267
   NADP + 2-C-methyl-D-erythritol4-phosphate <=> NADPH + H+ + 1-deoxy-D-xylulose5-phosphate  (cytosol_0)
   Genes: fig|287.6626.peg.1481

7. 1-hydroxy-2-methyl-2-(E)-butenyl 4-diphosphate reductase (dmpp) (rxn08352_c0), EC 1.17.1.2
   NADH + H+ + 1-Hydroxy-2-methyl-2-butenyl 4-diphosphate => H2O + NAD + DMAPP  (cytosol_0)
   Genes: fig|287.6626.peg.3668

8. ATP:(R)-mevalonate 5-phosphotransferase (rxn01607_c0), EC 2.7.1.36
   ATP + Mevalonic acid <=> ADP + H+ + 5-phosphomevalonate  (cytosol_0)
   Genes: fig|287.6626.peg.3055

9. isopentenyl diphosphate NAD oxidoreductase (rxn08756_c0), EC 1.17.1.2
   NADH + H+ + 1-Hydroxy-2-methyl-2-butenyl 4-diphosphate => H2O + NAD + Isopentenyldiphosphate  (cytosol_0)
   Genes: fig|287.6626.peg.3668

10. CTP: 2-C-Methyl-D-erythritol 4-phosphate cytidylyltransferase (rxn03907_c0), EC 2.7.7.60
   CTP + 2-C-methyl-D-erythritol4-phosphate <=> PPi + 4--cytidine5-diphospho-2-C-methyl-D-erythritol  (cytosol_0)
   Genes: fig|287.6626.peg.1498

11. ATP 4 Cytidine 5 diphospho 2 C methyl D erythritol 2 phosphotransferase (rxn03908_c0), EC 2.7.1.148
   ATP + 4--cytidine5-diphospho-2-C-methyl-D-erythritol <=> ADP + H+ + 2-phospho-4--cytidine5-diphospho-2-C-methyl-D-erythritol  (cytosol_0)
   Genes: fig|287.6626.peg.3790

12. 2 Phospho 4 cytidine 5 diphospho 2 C methyl D erythritol CMP lyase cyclizing (rxn03910_c0), EC 4.6.1.12
   2-phospho-4--cytidine5-diphospho-2-C-methyl-D-erythritol <=> CMP + 2-C-methyl-D-erythritol2-4-cyclodiphosphate  (cytosol_0)
   Genes: fig|287.6626.peg.1504

13. isopentenyl-diphosphate:NAD(P)+ oxidoreductase (rxn04113_c0), EC 1.17.1.2
   NADPH + H+ + 1-Hydroxy-2-methyl-2-butenyl 4-diphosphate => H2O + NADP + Isopentenyldiphosphate  (cytosol_0)
   Genes: fig|287.6626.peg.3668